AGORA 1.03 Streptococcus sp. I-P16: Vitamin B2 metabolism
Organism: Streptococcus sp. I-P16
6 reactions and 6 genes.

reaction | equation | compartment | EC | gene rule | PMID
Ferroxidase | 4 Fe2+ + 4 H+ + O2 → 4 Fe3+ + 2 H2O | cytosol | 1.16.3.1 | 1156433.4.peg.338 | -
GTP diphosphokinase | ATP + GTP → AMP + Guanosine 3-diphosphate 5-triphosphate + H+ | cytosol | 2.7.6.5 | 1156433.4.peg.93 or 1156433.4.peg.763 | -
5-Nucleotidase (dTMP) | H2O + NMN → phosphate + N-Ribosylnicotinamide | cytosol | 3.1.3.35, 3.1.3.5, 3.1.3.89 | 1156433.4.peg.1253 | -
Riboflavin Kinase | ATP + Riboflavin → ADP + FMN + H+ | cytosol | 2.7.1.26 | 1156433.4.peg.568 and 1156433.4.peg.568 | -
FMN Adenylyltransferase | ATP + FMN + H+ → FAD + Diphosphate | cytosol | 2.7.7.2 | 1156433.4.peg.568 and 1156433.4.peg.568 | -
FMN reductase | FMN + H+ + NADPH → Reduced FMN + NADP+ | cytosol | 1.5.1.-, 1.5.1.38, 1.5.1.39 | 1156433.4.peg.1369 | -